One subsystem of Path2Models BMID000000142280, a genome-scale metabolic model of Chlamydia trachomatis Ia/SotonIa3: 11 reactions and 16 genes.
The model assigns no subsystems; reactions are grouped by the KEGG pathway of their KEGG reaction, so a group may be only a fragment of its pathway. Arrows are two-way because the pipeline did not curate directions.

- UDP-N-acetyl-alpha-D-glucosamine(2-) + phosphoenolpyruvate <=> UDP-N-acetyl-3-O-(1-carboxylatovinyl)-alpha-D-glucosamine + phosphate in the intracellular. Phosphoenolpyruvate:UDP-N-acetyl-D-glucosamine 1-carboxyvinyl-transferase (EC 2.5.1.7), encoded by SOTONIA3_00482 or MetaCyc_GJU4_482_MONOMER.
- H(+) + NADH(2-) + UDP-N-acetyl-3-O-(1-carboxylatovinyl)-alpha-D-glucosamine <=> UDP-N-acetyl-alpha-D-muramate + NAD(+) in the intracellular. UDP-N-acetylmuramate:NADP+ oxidoreductase (EC 1.1.1.158), encoded by SOTONIA3_00890.
- H(+) + UDP-N-acetyl-3-O-(1-carboxylatovinyl)-alpha-D-glucosamine + NADPH <=> NADP(+) + UDP-N-acetyl-alpha-D-muramate in the intracellular. UDP-N-acetylmuramate:NADP+ oxidoreductase (EC 1.1.1.158), encoded by SOTONIA3_00890 or MetaCyc_GJU4_885_MONOMER.
- beta-D-fructofuranose 6-phosphate(2-) <=> alpha-D-glucose 6-phosphate(2-) in the intracellular. alpha-D-Glucose 6-phosphate ketol-isomerase (EC 5.3.1.9), encoded by SOTONIA3_00398 or MetaCyc_GJU4_399_MONOMER.
- alpha-D-glucose 6-phosphate(2-) <=> alpha-D-glucose 1-phosphate(2-) in the intracellular. alpha-D-Glucose 1-phosphate 1,6-phosphomutase (EC 5.4.2.10, 5.4.2.2, 5.4.2.5, 5.4.2.6, 5.4.2.8), encoded by MetaCyc_GJU4_309_MONOMER.
- H(+) + ATP + alpha-D-glucose 1-phosphate(2-) <=> diphosphate(3-) + ADP-D-glucose in the intracellular. ATP:alpha-D-glucose-1-phosphate adenylyltransferase (EC 2.7.7.27), encoded by SOTONIA3_00521 or MetaCyc_GJU4_519_MONOMER.
- H(+) + diphosphate(3-) + UDP-N-acetyl-alpha-D-glucosamine(2-) <=> H(+) + UTP (3-) + N-acetyl-alpha-D-glucosamine 1-phosphate(2-) in the intracellular. UTP:N-acetyl-alpha-D-glucosamine-1-phosphate uridylyltransferase (EC 2.7.7.23), encoded by SOTONIA3_00763 or MetaCyc_GJU4_756_MONOMER.
- H(+) + CoA + N-acetyl-alpha-D-glucosamine 1-phosphate(2-) <=> acetyl-CoA(4-) + alpha-D-glucosamine 1-phosphate(1-) in the intracellular. Acetyl-CoA:D-glucosamine-1-phosphate N-acetyltransferase (EC 2.3.1.157), encoded by MetaCyc_GJU4_662_MONOMER.
- alpha-D-glucosamine 1-phosphate(1-) <=> 2-ammonio-2-deoxy-D-glucopyranose 6-phosphate(1-) in the intracellular. D-Glucosamine 1-phosphate 1,6-phosphomutase (EC 5.4.2.10, 5.4.2.2), encoded by SOTONIA3_00873 or MetaCyc_GJU4_868_MONOMER.
- L-glutamine zwitterion + beta-D-fructofuranose 6-phosphate(2-) <=> 2-ammonio-2-deoxy-D-glucopyranose 6-phosphate(1-) + L-glutamate in the intracellular. L-glutamine:D-fructose-6-phosphate isomerase (deaminating) (EC 2.6.1.16), encoded by SOTONIA3_00874 or MetaCyc_GJU4_869_MONOMER.
- H2O + 2-ammonio-2-deoxy-D-glucopyranose 6-phosphate(1-) <=> NH4(+) + beta-D-fructofuranose 6-phosphate(2-) in the intracellular. D-glucosamine-6-phosphate aminohydrolase (ketol isomerizing) (EC 3.5.99.6), encoded by SOTONIA3_00874.

Genes: SOTONIA3_00398, MetaCyc_GJU4_399_MONOMER, SOTONIA3_00521, MetaCyc_GJU4_519_MONOMER, SOTONIA3_00763, MetaCyc_GJU4_756_MONOMER, SOTONIA3_00873, MetaCyc_GJU4_868_MONOMER, SOTONIA3_00874, MetaCyc_GJU4_869_MONOMER, SOTONIA3_00482, MetaCyc_GJU4_482_MONOMER, SOTONIA3_00890, MetaCyc_GJU4_885_MONOMER, MetaCyc_GJU4_309_MONOMER, MetaCyc_GJU4_662_MONOMER

Subsystem: Amino sugar and nucleotide sugar metabolism